Benzoxazinoid biosynthesis in Neisseria gonorrhoeae TCDC-NG08107
Subsystem of Path2Models BMID000000142191, a genome-scale metabolic model of Neisseria gonorrhoeae TCDC-NG08107. It holds 1 reaction and 1 gene.
The model assigns no subsystems; reactions are grouped by the KEGG pathway of their KEGG reaction, so a group may be only a fragment of its pathway. Arrows are two-way because the pipeline did not curate directions.

- indole + D-glyceraldehyde 3-phosphate ⇌ (1S,2R)-1-C-(indol-3-yl)glycerol 3-phosphate(2-) in the intracellular. (1S,2R)-1-C-(indol-3-yl)glycerol 3-phosphate D-glyceraldehyde-3-phosphate-lyase (EC 4.1.2.8, 4.2.1.20), encoded by NGTW08_0287.